Transport, Outer Membrane Porin in Mobiluncus mulieris ATCC 35243
Subsystem of EMBL GEMs Mobiluncus mulieris ATCC 35243, a genome-scale metabolic model of Mobiluncus mulieris ATCC 35243. It holds 32 reactions.
The model file names no subsystems; reactions are grouped by the subsystem or pathway that their identifiers have in BiGG, VMH, KEGG or MetaCyc, so a group may be only a fragment of its pathway.

1. LalaDgluMdap (tripeptide) transport via diffusion (extracellular to periplasm)
   L-alanine-D-glutamate-meso-2,6-diaminoheptanedioate [extracellular space] ⇌ L-alanine-D-glutamate-meso-2,6-diaminoheptanedioate [periplasm]

2. LalaDgluMdapDala (pentapeptide) transport via diffusion (extracellular to periplasm)
   L-alanine-D-glutamate-meso-2,6-diaminoheptanedioate-D-alanine [extracellular space] ⇌ L-alanine-D-glutamate-meso-2,6-diaminoheptanedioate-D-alanine [periplasm]

3. L-alanine transport via diffusion (extracellular to periplasm)
   L-Alanine [extracellular space] ⇌ L-Alanine [periplasm]

4. GlcNAc-anhMurNAc transport via diffusion (extracellular to periplasm)
   N-Acetyl-D-glucosamine(anhydrous)N-Acetylmuramic acid [extracellular space] ⇌ N-Acetyl-D-glucosamine(anhydrous)N-Acetylmuramic acid [periplasm]

5. Beta-alanine transport via diffusion (extracellular to periplasm)
   Beta-Alanine [extracellular space] ⇌ Beta-Alanine [periplasm]

6. Decanoate transport via diffusion (extracellular to periplasm)
   Decanoate (n-C10:0) [extracellular space] ⇌ Decanoate (n-C10:0) [periplasm]

7. D-lactate transport via diffusion (extracellular to periplasm)
   D-Lactate [extracellular space] ⇌ D-Lactate [periplasm]

8. D-serine transport via diffusion (extracellular to periplasm)
   D-Serine [extracellular space] ⇌ D-Serine [periplasm]

9. Iron (II) transport via diffusion (extracellular to periplasm)
   Fe2+ [extracellular space] ⇌ Fe2+ [periplasm]

10. D-fructose transport via diffusion (extracellular to periplasm)
   D-Fructose [extracellular space] ⇌ D-Fructose [periplasm]

11. Beta D-galactose transport via diffusion (extracellular to periplasm)
   Beta D-Galactose [extracellular space] ⇌ Beta D-Galactose [periplasm]

12. D-galactose transport via diffusion (extracellular to periplasm)
   D-Galactose [extracellular space] ⇌ D-Galactose [periplasm]

13. Glucose transport via diffusion (extracellular to periplasm)
   D-Glucose [extracellular space] ⇌ D-Glucose [periplasm]

14. Glycine transport via diffusion (extracellular to periplasm)
   Glycine [extracellular space] ⇌ Glycine [periplasm]

15. H2O transport via diffusion (extracellular to periplasm)
   H2O [extracellular space] ⇌ H2O [periplasm]
   Genes: none (spontaneous)

16. L-histidine transport via diffusion (extracellular to periplasm)
   L-Histidine [extracellular space] ⇌ L-Histidine [periplasm]

17. Hexanoate transport via diffusion (extracellular to periplasm)
   Hexanoate (n-C6:0) [extracellular space] ⇌ Hexanoate (n-C6:0) [periplasm]

18. Potassium transport via diffusion (extracellular to periplasm)
   Potassium [extracellular space] ⇌ Potassium [periplasm]

19. L-lactate transport via diffusion (extracellular to periplasm)
   L-Lactate [extracellular space] ⇌ L-Lactate [periplasm]

20. L-lysine transport via diffusion (extracellular to periplasm)
   L-Lysine [extracellular space] ⇌ L-Lysine [periplasm]

21. Magnesium (Mg+2) transport via diffusion (extracellular to periplasm)
   Magnesium [extracellular space] ⇌ Magnesium [periplasm]

22. Ammonia transport via diffusion (extracellular to periplasm)
   Ammonium [extracellular space] ⇌ Ammonium [periplasm]
   Genes: none (spontaneous)

23. NMN transport via diffusion (extracellular to periplasm)
   NMN [extracellular space] ⇌ NMN [periplasm]

24. Octanoate transport via diffusion (extracellular to periplasm)
   Octanoate (n-C8:0) [extracellular space] ⇌ Octanoate (n-C8:0) [periplasm]

25. L-phenylalanine transport via diffusion (extracellular to periplasm)
   L-Phenylalanine [extracellular space] ⇌ L-Phenylalanine [periplasm]

26. Propionate transport via diffusion
   Propionate (n-C3:0) [extracellular space] ⇌ Propionate (n-C3:0) [periplasm]

27. L-proline transport via diffusion (extracellular to periplasm)
   L-Proline [extracellular space] ⇌ L-Proline [periplasm]

28. Ribose transport via diffusion (extracellular to periplasm)
   D-Ribose [extracellular space] ⇌ D-Ribose [periplasm]

29. L-serine transport via diffusion (extracellular to periplasm)
   L-Serine [extracellular space] ⇌ L-Serine [periplasm]

30. L-tryptophan transport via diffusion (extracellular to periplasm)
   L-Tryptophan [extracellular space] ⇌ L-Tryptophan [periplasm]

31. Uracil transport via diffusion (extracellular to periplasm)
   Uracil [extracellular space] ⇌ Uracil [periplasm]

32. D-xylose transport via diffusion (extracellular to periplasm)
   D-Xylose [extracellular space] ⇌ D-Xylose [periplasm]